One subsystem of bin_022 (David-Lee86/min-com-choc), a genome-scale metabolic model of an organism or community that the file does not name: 12 reactions and 12 genes.

reaction | equation | compartment | EC | gene rule | PMID
RXN-16650 | a nascent peptidoglycan with (L-alanyl-γ-D-glutamyl-meso-2,6-diaminopimeloyl-D-alanyl-D-alanine) pentapeptide + β-D-GlcNAc-(1→4)-Mur2Ac(oyl-L-Ala-γ-D-Glu-DAP-D-Ala-D-Ala)-PP-Und -> a nascent peptidoglycan with (L-alanyl-γ-D-glutamyl-meso-2,6-diaminopimeloyl-D-alanyl-D-alanine) pentapeptide + di-trans,octa-cis-undecaprenyl diphosphate | cytosol | - | (bin_022_contig34_102923_103507_+) or (bin_022_contig34_103489_104277_+) or (bin_022_contig34_101590_102873_+) | -
peptidoglycan transpeptidase (Gram-negative bacteria) | a peptidoglycan internal segment with (L-alanyl-γ-D-glutamyl-meso-2,6-diaminopimeloyl-D-alanine) tetrapeptide + a nascent peptidoglycan with (L-alanyl-γ-D-glutamyl-meso-2,6-diaminopimeloyl-D-alanyl-D-alanine) pentapeptide -> a nascent peptidoglycan with D,D cross-links (meso-diaminopimelate containing) + D-alanine | cytosol | - | (bin_022_contig34_102923_103507_+) or (bin_022_contig37_3399_3869_+) or (bin_022_contig34_101590_102873_+) or (bin_022_contig32_7724_8215_+) or (bin_022_contig32_6098_6475_+) or (bin_022_contig111_84665_85939_-) or (bin_022_contig32_6558_7166_+) or (bin_022_contig32_7129_7779_+) or (bin_022_contig48_65008_66054_-) or (bin_022_contig34_103489_104277_+) or (bin_022_contig6_23421_24935_-) or (bin_022_contig61_47094_49259_+) | -
RXN-16689 | a nascent peptidoglycan with D,D cross-links (meso-diaminopimelate containing) -> a mature peptidoglycan with D,D cross-links (meso-diaminopimelate containing) + di-trans,octa-cis-undecaprenyl diphosphate + H+ | cytosol | - | - | -
RXN-16649 | a nascent peptidoglycan with (L-alanyl-γ-D-glutamyl-meso-2,6-diaminopimeloyl-D-alanyl-D-alanine) pentapeptide + H2O -> a nascent peptidoglycan with (L-alanyl-γ-D-glutamyl-meso-2,6-diaminopimeloyl-D-alanine) tetrapeptide + D-alanine | cytosol | - | (bin_022_contig34_102923_103507_+) or (bin_022_contig37_3399_3869_+) or (bin_022_contig34_101590_102873_+) or (bin_022_contig32_7724_8215_+) or (bin_022_contig32_6098_6475_+) or (bin_022_contig111_84665_85939_-) or (bin_022_contig32_6558_7166_+) or (bin_022_contig32_7129_7779_+) or (bin_022_contig48_65008_66054_-) or (bin_022_contig34_103489_104277_+) or (bin_022_contig6_23421_24935_-) or (bin_022_contig61_47094_49259_+) | -
RXN-16660 | a nascent peptidoglycan with (L-alanyl-γ-D-glutamyl-meso-2,6-diaminopimeloyl-D-alanine) tetrapeptide + a peptidoglycan internal segment with (L-alanyl-γ-D-glutamyl-meso-2,6-diaminopimeloyl-D-alanine) tetrapeptide -> a nascent peptidoglycan with L,D cross links (meso-diaminopimelate containing) + D-alanine | cytosol | - | - | -
RXN-16690 | a nascent peptidoglycan with L,D cross links (meso-diaminopimelate containing) -> a mature peptidoglycan with L,D cross-links (meso-diaminopimelate containing) + di-trans,octa-cis-undecaprenyl diphosphate + H+ | cytosol | - | - | -
RXN-16664 | a nascent peptidoglycan with (L-alanyl-γ-D-glutamyl-meso-2,6-diaminopimeloyl-D-alanine) tetrapeptide + H2O -> a nascent peptidoglycan with (L-alanyl-γ-D-glutamyl-meso-2,6-diaminopimelate) tripeptide + D-alanine | cytosol | - | - | -
RXN-16688 | a nascent peptidoglycan with (L-alanyl-γ-D-glutamyl-meso-2,6-diaminopimelate) tripeptide -> a mature peptidoglycan with (L-alanyl-γ-D-glutamyl-meso-2,6-diaminopimelate) tripeptide + di-trans,octa-cis-undecaprenyl diphosphate + H+ | cytosol | - | - | -
RXN-16665 | a nascent peptidoglycan with (L-alanyl-γ-D-glutamyl-meso-2,6-diaminopimeloyl-D-alanine) tetrapeptide + glycine -> a nascent peptidoglycan with (L-alanyl-γ-D-glutamyl-meso-2,6-diaminopimeloyl-glycine) tetrapeptide + D-alanine | cytosol | - | - | -
RXN-16691 | a nascent peptidoglycan with (L-alanyl-γ-D-glutamyl-meso-2,6-diaminopimeloyl-glycine) tetrapeptide -> a mature peptidoglycan with (L-alanyl-γ-D-glutamyl-meso-2,6-diaminopimeloyl-glycine) tetrapeptide + H+ + di-trans,octa-cis-undecaprenyl diphosphate | cytosol | - | - | -
RXN-16687 | a nascent peptidoglycan with (L-alanyl-γ-D-glutamyl-meso-2,6-diaminopimeloyl-D-alanine) tetrapeptide -> a mature peptidoglycan (with L-alanyl-γ-D-glutamyl-meso-2,6-diaminopimeloyl-D-alanine tetrapeptide) + di-trans,octa-cis-undecaprenyl diphosphate + H+ | cytosol | - | - | -
RXN-16685 | a nascent peptidoglycan with (L-alanyl-γ-D-glutamyl-meso-2,6-diaminopimeloyl-D-alanyl-D-alanine) pentapeptide -> a mature peptidoglycan with (L-alanyl-γ-D-glutamyl-meso-2,6-diaminopimeloyl-D-alanyl-D-alanine) pentapeptide + di-trans,octa-cis-undecaprenyl diphosphate + H+ | cytosol | - | - | -

Genes: bin_022_contig34_102923_103507_+, bin_022_contig34_103489_104277_+, bin_022_contig34_101590_102873_+, bin_022_contig37_3399_3869_+, bin_022_contig32_7724_8215_+, bin_022_contig32_6098_6475_+, bin_022_contig111_84665_85939_-, bin_022_contig32_6558_7166_+, bin_022_contig32_7129_7779_+, bin_022_contig48_65008_66054_-, bin_022_contig6_23421_24935_-, bin_022_contig61_47094_49259_+

Subsystem: peptidoglycan maturation (meso-diaminopimelate containing)